One subsystem of 682148.3 (emmamglass/Gardnerella_Pangenome), a genome-scale metabolic model of Gardnerella vaginalis 5-1: 6 reactions and 15 genes.
The model file names no subsystems; reactions are grouped by the subsystem or pathway that their identifiers have in BiGG, VMH, KEGG or MetaCyc, so a group may be only a fragment of its pathway.
The model names genes by KEGG entries, such as abq:ABAZ39_06030. These are probably homologs, not this organism's own genes.

reaction | equation | compartment | EC | gene rule | PMID
ATP:selenate adenylyltransferase | Selenate + ATP <-> PPi + Adenylylselenate | cytosol | 2.7.7.4 | abq:ABAZ39_06030 or azt:TSH58p_03810 or pmob:HG718_01310 or pcay:FRD00_13355 or rpe:RPE_1761 | -
Hydrogen selenide:NADP+ oxidoreductase | Selenite + 3 NADPH + 4 H+ <-> Selenide + 3 H2O + 3 NADP | cytosol | 1.8.1.-, 1.8.1.9 | gva:HMPREF0424_0054 or myv:G155_14230 or mac:MA_1368 or ffa:FFWV33_10370 | -
CHLREDRAFT_179884 aminotransferase-like protein [SP:A8JGE3_CHLRE] | Selenocysteine + AH2 <-> L-Alanine + Selenide + A | cytosol | 4.4.1.16 | gva:HMPREF0424_0386 or rvi:RVIR1_05940 or cuj:CUL131002_1183c | -
methaneselenol:NADP+ oxidoreductase | Methylselenic acid + 2 NADPH + 3 H+ <-> Methaneselenol + 2 H2O + 2 NADP | cytosol | 1.8.1.9 | gva:HMPREF0424_0054 or myv:G155_14230 or mac:MA_1368 or ffa:FFWV33_10370 | -
5-methyltetrahydropteroyltri-L-glutamate:L-selenohomocysteine Se-methyltransferase | Selenohomocysteine + 5-Methyltetrahydropteroyltri-L-glutamate <-> Tetrahydropteroyltri-L-glutamate + Selenomethionine | cytosol | 2.1.1.13, 2.1.1.14 | gva:HMPREF0424_0934 or daa:AKL17_2636 | -
Selenomethionine:tRNAMet ligase (AMP-forming) | ATP + 2 H+ + Selenomethionine + tRNA(Met) <-> Selenomethionyl-tRNA(Met) + PPi + AMP | cytosol | 6.1.1.10 | gva:HMPREF0424_1256 | -

Genes: gva:HMPREF0424_1256, abq:ABAZ39_06030, azt:TSH58p_03810, pmob:HG718_01310, pcay:FRD00_13355, rpe:RPE_1761, gva:HMPREF0424_0054, myv:G155_14230, mac:MA_1368, ffa:FFWV33_10370, gva:HMPREF0424_0934, daa:AKL17_2636, gva:HMPREF0424_0386, rvi:RVIR1_05940, cuj:CUL131002_1183c

Subsystem: Selenocompound metabolism